One subsystem of gapfilled_cpd11461_c0 (C-CoMP-STC/GEM-mit1002), a genome-scale metabolic model of an organism or community that the file does not name: 9 reactions and 9 genes.
The model file names no subsystems; reactions are grouped by the subsystem or pathway that their identifiers have in BiGG, VMH, KEGG or MetaCyc, so a group may be only a fragment of its pathway.

- NADP + 5-Methyltetrahydrofolate <-> NADPH + H+ + 5-10-Methylenetetrahydrofolate in the cytosol. 5-methyltetrahydrofolate:NADP+ oxidoreductase (EC 1.5.1.20), encoded by 3550.
- NADP + 5-10-Methylenetetrahydrofolate <-> NADPH + 5-10-Methenyltetrahydrofolate in the cytosol. 5,10-methylenetetrahydrofolate:NADP+ oxidoreductase (EC 1.5.1.5), encoded by 2671.
- H2O + 5-10-Methenyltetrahydrofolate <-> H+ + 10-Formyltetrahydrofolate in the cytosol. 5,10-Methenyltetrahydrofolate 5-hydrolase(decyclizing) (EC 3.5.4.9), encoded by 2671.
- 2 H+ + Tetrahydrofolate + N-Formyl-GAR <-> H2O + 5-10-Methenyltetrahydrofolate + GAR in the cytosol. rxn03005 (EC 2.1.2.2), encoded by 2135.
- H2O + 5-10-Methenyltetrahydrofolate <-> H+ + 5-Formyltetrahydrofolate in the cytosol. S-Aminomethyldihydrolipoylprotein:(6S)-tetrahydrofolate aminomethyltransferase (ammonia-forming) (EC 2.1.2.10), encoded by 536 or 2612.
- ATP + 5-Formyltetrahydrofolate -> ADP + Phosphate + 5-10-Methenyltetrahydrofolate in the cytosol. 5-Formyltetrahydrofolate cyclo-ligase (ADP-forming) (EC 6.3.3.2), encoded by 2888.
- NAD + 5-Methyltetrahydrofolate <-> NADH + H+ + 5-10-Methylenetetrahydrofolate in the cytosol. 5-methyltetrahydrofolate:NAD+ oxidoreductase (EC 1.5.1.20), no gene assigned.
- NADP + Tetrahydrofolate <-> NADPH + H+ + Dihydrofolate in the cytosol. 5,6,7,8-Tetrahydrofolate:NADP+ oxidoreductase (EC 1.5.1.3), encoded by 3637 or 1536 or 604.
- NADP + Dihydrofolate <-> NADPH + H+ + Folate in the cytosol. Dihydrofolate:NADP+ oxidoreductase (EC 1.5.1.3), encoded by 3637 or 1536 or 604.

Genes: 3550, 2671, 2888, 2135, 536, 2612, 3637, 1536, 604

Subsystem: One carbon pool by folate